Arginine and proline metabolism - Rhizorhabdus wittichii DC-6
KEGG pathway sphd00330
Organism: Rhizorhabdus wittichii DC-6 (Prokaryotes > Bacteria > Alphaproteobacteria > Rhizorhabdus)
Derived from the reference map by orthology, which does not show that the pathway is active here.
Class: Metabolism > Amino acid metabolism

Proline biosynthesis, glutamate => proline (module M00015, complete in this genome):
1. L-Glutamate => L-Glutamyl 5-phosphate. ATP + L-Glutamate <=> ADP + L-Glutamyl 5-phosphate (R00239, EC 2.7.2.11). Catalysed by glutamate 5-kinase: HY78_04745.
2. L-Glutamyl 5-phosphate => L-Glutamate 5-semialdehyde. L-Glutamate 5-semialdehyde + Orthophosphate + NADP+ <=> L-Glutamyl 5-phosphate + NADPH + H+ (R03313, EC 1.2.1.41). Catalysed by glutamate-5-semialdehyde dehydrogenase: HY78_13830.
3. L-Glutamate 5-semialdehyde <=> (S)-1-Pyrroline-5-carboxylate. L-Glutamate 5-semialdehyde <=> (S)-1-Pyrroline-5-carboxylate + H2O (R03314). Non-enzymatic.
4. (S)-1-Pyrroline-5-carboxylate <=> L-Proline. L-Proline + NADP+ <=> (S)-1-Pyrroline-5-carboxylate + NADPH + H+ (R01251, EC 1.5.1.2). Catalysed by pyrroline-5-carboxylate reductase: HY78_02955.

Polyamine biosynthesis, arginine => ornithine => putrescine (module M00134, complete in this genome):
1. L-Arginine => L-Ornithine. L-Arginine + H2O <=> L-Ornithine + Urea (R00551, EC 3.5.3.1). Catalysed by arginase: HY78_21250.
2. L-Ornithine => Putrescine. L-Ornithine <=> Putrescine + CO2 (R00670, EC 4.1.1.17). Catalysed by ornithine decarboxylase: HY78_01815.

Proline degradation, proline => glutamate (module M00970, complete in this genome):
1. L-Proline => (S)-1-Pyrroline-5-carboxylate. L-Proline + Quinone <=> (S)-1-Pyrroline-5-carboxylate + Hydroquinone (R01253, EC 1.5.5.2). Catalysed by RHH-type transcriptional regulator, proline utilization regulon repressor / proline dehydrogenase / delta 1-pyrroline-5-carboxylate dehydrogenase: HY78_21000.
2. (S)-1-Pyrroline-5-carboxylate <=> L-Glutamate 5-semialdehyde. L-Glutamate 5-semialdehyde <=> (S)-1-Pyrroline-5-carboxylate + H2O (R03314). Non-enzymatic.
3. L-Glutamate 5-semialdehyde => L-Glutamate. L-Glutamate 5-semialdehyde + NADP+ + H2O <=> L-Glutamate + NADPH + H+ (R13148, EC 1.2.1.88). Catalysed by RHH-type transcriptional regulator, proline utilization regulon repressor / proline dehydrogenase / delta 1-pyrroline-5-carboxylate dehydrogenase: HY78_21000.

Arginine succinyltransferase pathway, arginine => glutamate (module M00879, partly present):
1. L-Arginine => N2-Succinyl-L-arginine. Succinyl-CoA + L-Arginine <=> CoA + N2-Succinyl-L-arginine (R00832, EC 2.3.1.109). Catalysed by arginine N-succinyltransferase: HY78_24055, HY78_24065.
2. N2-Succinyl-L-arginine => N2-Succinyl-L-ornithine. N2-Succinyl-L-arginine + 2 H2O <=> N2-Succinyl-L-ornithine + CO2 + 2 Ammonia (R04189, EC 3.5.3.23). Catalysed by succinylarginine dihydrolase: HY78_24060.
3. N2-Succinyl-L-ornithine => N-Succinyl-L-glutamate 5-semialdehyde. Reaction R04217. No gene is listed for this step.
4. N-Succinyl-L-glutamate 5-semialdehyde => N-Succinyl-L-glutamate. N-Succinyl-L-glutamate 5-semialdehyde + NAD+ + H2O <=> N-Succinyl-L-glutamate + NADH + H+ (R05049, EC 1.2.1.71). Catalysed by succinylglutamic semialdehyde dehydrogenase: HY78_24050.
5. N-Succinyl-L-glutamate => L-Glutamate. Reaction R00411. No gene is listed for this step.

Further reactions:
* N4-Acetylaminobutanal => 4-Acetamidobutanoate. N4-Acetylaminobutanal + NAD+ + H2O <=> 4-Acetamidobutanoate + NADH + H+ (R05050, EC 1.2.1.3). Catalysed by aldehyde dehydrogenase (NAD+): HY78_17495, HY78_15620, HY78_21515, HY78_26190.
* gamma-Glutamyl-gamma-aminobutyraldehyde => 4-(L-gamma-Glutamylamino)butanoate. gamma-Glutamyl-gamma-aminobutyraldehyde + NAD+ + H2O <=> 4-(L-gamma-Glutamylamino)butanoate + NADH + H+ (R07417, EC 1.2.1.99). Catalysed by 4-(gamma-glutamylamino)butanal dehydrogenase: HY78_18020.
* gamma-Glutamyl-gamma-aminobutyraldehyde => 4-(L-gamma-Glutamylamino)butanoate. gamma-Glutamyl-gamma-aminobutyraldehyde + NADP+ + H2O <=> 4-(L-gamma-Glutamylamino)butanoate + NADPH + H+ (R07418, EC 1.2.1.99). Catalysed by 4-(gamma-glutamylamino)butanal dehydrogenase: HY78_18020.
* (S)-1-Pyrroline-5-carboxylate <=> L-Proline. L-Proline + NAD+ <=> (S)-1-Pyrroline-5-carboxylate + NADH + H+ (R01248, EC 1.5.1.2). Catalysed by pyrroline-5-carboxylate reductase: HY78_02955.
* 4-Guanidinobutanamide => 4-Guanidinobutanoate. 4-Guanidinobutanamide + H2O <=> 4-Guanidinobutanoate + Ammonia (R03180, EC 3.5.1.4). Catalysed by amidase: HY78_03165, HY78_09320, HY78_09970, HY78_21915, HY78_17340, HY78_22965, HY78_12405.
* Agmatine => N-Carbamoylputrescine. Agmatine + H2O <=> N-Carbamoylputrescine + Ammonia (R01416, EC 3.5.3.12). Catalysed by agmatine deiminase: HY78_20560.
* N-Carbamoylputrescine => Putrescine. N-Carbamoylputrescine + H2O <=> Putrescine + CO2 + Ammonia (R01152, EC 3.5.1.53). Catalysed by N-carbamoylputrescine amidase: HY78_20555.
* 4-Aminobutyraldehyde => 4-Aminobutanoate. 4-Aminobutyraldehyde + NADP+ + H2O <=> 4-Aminobutanoate + NADPH + H+ (R01986, EC 1.2.1.3). Catalysed by aldehyde dehydrogenase (NAD+): HY78_17495, HY78_15620, HY78_21515, HY78_26190.
* 4-Aminobutyraldehyde => 4-Aminobutanoate. 4-Aminobutyraldehyde + NAD+ + H2O <=> 4-Aminobutanoate + NADH + H+ (R02549, EC 1.2.1.3). Catalysed by aldehyde dehydrogenase (NAD+): HY78_17495, HY78_15620, HY78_21515, HY78_26190.
* Spermidine => 4-Aminobutyraldehyde. Spermidine + Oxygen + H2O <=> 1,3-Diaminopropane + 4-Aminobutyraldehyde + Hydrogen peroxide (R01914, EC 1.5.99.6). Catalysed by spermidine dehydrogenase: HY78_02055.
* Spermidine => 4-Aminobutyraldehyde. Spermidine + Acceptor + H2O <=> 1,3-Diaminopropane + 4-Aminobutyraldehyde + Reduced acceptor (R01915, EC 1.5.99.6). Catalysed by spermidine dehydrogenase: HY78_02055.
* N-Methylhydantoin <=> N-Carbamoylsarcosine. ATP + N-Methylhydantoin + 2 H2O <=> ADP + Orthophosphate + N-Carbamoylsarcosine (R03187, EC 3.5.2.14). Catalysed by N-methylhydantoinase A: HY78_06025, HY78_10200, HY78_17685, HY78_15100, HY78_15340, HY78_16990, HY78_25705, HY78_17945; N-methylhydantoinase B: HY78_17690, HY78_15335, HY78_16995, HY78_25700, HY78_17950, HY78_10205, HY78_06030, HY78_15095.
* L-Glutamate 5-semialdehyde => L-Glutamate. L-Glutamate 5-semialdehyde + NAD+ + H2O <=> L-Glutamate + NADH + H+ (R00245, EC 1.2.1.88). Catalysed by RHH-type transcriptional regulator, proline utilization regulon repressor / proline dehydrogenase / delta 1-pyrroline-5-carboxylate dehydrogenase: HY78_21000.
* (S)-1-Pyrroline-5-carboxylate => L-Glutamate. (S)-1-Pyrroline-5-carboxylate + NAD+ + 2 H2O <=> L-Glutamate + NADH + H+ (R00707, EC 1.2.1.88). Catalysed by RHH-type transcriptional regulator, proline utilization regulon repressor / proline dehydrogenase / delta 1-pyrroline-5-carboxylate dehydrogenase: HY78_21000.
* L-Proline => Hydroxyproline. L-Proline + 2-Oxoglutarate + Oxygen <=> Hydroxyproline + Succinate + CO2 (R01252, EC 1.14.11.2). Catalysed by prolyl 4-hydroxylase: HY78_12650.
* L-1-Pyrroline-3-hydroxy-5-carboxylate => Hydroxyproline. Hydroxyproline + NAD+ <=> L-1-Pyrroline-3-hydroxy-5-carboxylate + NADH + H+ (R03291, EC 1.5.1.2). Catalysed by pyrroline-5-carboxylate reductase: HY78_02955.
* L-1-Pyrroline-3-hydroxy-5-carboxylate => Hydroxyproline. Hydroxyproline + NADP+ <=> L-1-Pyrroline-3-hydroxy-5-carboxylate + NADPH + H+ (R03293, EC 1.5.1.2). Catalysed by pyrroline-5-carboxylate reductase: HY78_02955.
* L-4-Hydroxyglutamate semialdehyde => L-erythro-4-Hydroxyglutamate. L-erythro-4-Hydroxyglutamate + NADH + H+ <=> L-4-Hydroxyglutamate semialdehyde + NAD+ + H2O (R05051, EC 1.2.1.88). Catalysed by RHH-type transcriptional regulator, proline utilization regulon repressor / proline dehydrogenase / delta 1-pyrroline-5-carboxylate dehydrogenase: HY78_21000.
* L-erythro-4-Hydroxyglutamate => (4R)-4-Hydroxy-2-oxoglutarate. L-erythro-4-Hydroxyglutamate + 2-Oxoglutarate <=> (4R)-4-Hydroxy-2-oxoglutarate + L-Glutamate (R05052, EC 2.6.1.1). Catalysed by aspartate aminotransferase: HY78_06515, HY78_17710.
* L-1-Pyrroline-3-hydroxy-5-carboxylate => L-erythro-4-Hydroxyglutamate. L-1-Pyrroline-3-hydroxy-5-carboxylate + NAD+ + 2 H2O <=> L-erythro-4-Hydroxyglutamate + NADH + H+ (R04444, EC 1.2.1.88). Catalysed by RHH-type transcriptional regulator, proline utilization regulon repressor / proline dehydrogenase / delta 1-pyrroline-5-carboxylate dehydrogenase: HY78_21000.
* L-1-Pyrroline-3-hydroxy-5-carboxylate => L-erythro-4-Hydroxyglutamate. L-1-Pyrroline-3-hydroxy-5-carboxylate + NADP+ + 2 H2O <=> L-erythro-4-Hydroxyglutamate + NADPH + H+ (R04445, EC 1.2.1.88). Catalysed by RHH-type transcriptional regulator, proline utilization regulon repressor / proline dehydrogenase / delta 1-pyrroline-5-carboxylate dehydrogenase: HY78_21000.
* L-Ornithine <=> L-Proline. L-Ornithine <=> L-Proline + Ammonia (R00671, EC 4.3.1.12). Catalysed by ornithine cyclodeaminase: HY78_21245.
* Peptide => L-Proline. Peptide + H2O <=> L-Proline + Peptide (R00135, EC 3.4.11.5). Catalysed by proline iminopeptidase: HY78_03085, HY78_21835.

Modules complete in this genome:
* Polyamine biosynthesis, arginine => ornithine => putrescine (M00134)
* Proline biosynthesis, glutamate => proline (M00015)
* Proline degradation, proline => glutamate (M00970)
